L-aspartate biosynthesis in an organism or community that the file does not name
Subsystem of BY (cumbof/muODE), a genome-scale metabolic model of an organism or community that the file does not name. It holds 7 reactions and 2 genes.

1. L-Aspartate:2-oxoglutarate aminotransferase, EC 2.6.1.1, 2.6.1.57, 2.6.1.27
   2-Oxoglutarate + L-Aspartate <-> L-Glutamate + Oxaloacetate  (cytosol)
   Genes: CM170637_1_327 or CM170637_1_4491

2. L-Phenylalanine:2-oxoglutarate aminotransferase, EC 2.6.1.1, 2.6.1.57, 2.6.1.27
   2-Oxoglutarate + L-Phenylalanine <-> L-Glutamate + Phenylpyruvate  (cytosol)
   Genes: CM170637_1_327 or CM170637_1_4491

3. L-Tyrosine:2-oxoglutarate aminotransferase, EC 2.6.1.1, 2.6.1.57, 2.6.1.27
   2-Oxoglutarate + L-Tyrosine <-> L-Glutamate + p-hydroxyphenylpyruvate  (cytosol)
   Genes: CM170637_1_327 or CM170637_1_4491

4. L-Cysteine:2-oxoglutarate aminotransferase, EC 2.6.1.1, 2.6.1.57, 2.6.1.27
   2-Oxoglutarate + L-Cysteine <-> L-Glutamate + Mercaptopyruvate  (cytosol)
   Genes: CM170637_1_327 or CM170637_1_4491

5. L-Cysteate:2-oxoglutarate aminotransferase, EC 2.6.1.1, 2.6.1.57, 2.6.1.27
   2-Oxoglutarate + L-Cysteate <-> L-Glutamate + 3-Sulfopyruvate  (cytosol)
   Genes: CM170637_1_327 or CM170637_1_4491

6. 3-Sulfino-L-alanine:2-oxoglutarate aminotransferase, EC 2.6.1.1, 2.6.1.57, 2.6.1.27
   2-Oxoglutarate + 3-Sulfinoalanine <-> L-Glutamate + 3-Sulfinopyruvate  (cytosol)
   Genes: CM170637_1_327 or CM170637_1_4491

7. L-erythro-4-Hydroxyglutamate:2-oxoglutarate aminotransferase, EC 2.6.1.1, 2.6.1.57, 2.6.1.27
   2-Oxoglutarate + (2S,4R)-2-amino-4-hydroxypentanedioate <-> L-Glutamate + (2R)-2-hydroxy-4-oxopentanedioate  (cytosol)
   Genes: CM170637_1_327 or CM170637_1_4491